plasmalogen biosynthesis I (aerobic) in an organism or community that the file does not name
Subsystem of gapseq_com (YunliEricHsieh/IMIC), a genome-scale metabolic model of an organism or community that the file does not name. It holds 19 reactions and 24 genes.
The model file names no subsystems; reactions are grouped by the subsystem or pathway that their identifiers have in BiGG, VMH, KEGG or MetaCyc, so a group may be only a fragment of its pathway.

1. Acyl-CoA:glycerone-phosphate O-acyltransferase (MNXR147135_c8)
   Acyl-CoA-c0 + Glycerone-phosphate-c0 => CoA-c0 + Acylglycerone phosphate-c0  (c 8)
   Genes: HLX50_11735

2. Acyl-CoA:2-acyl-sn-glycerol-3-phosphate O-acyltransferase (MNXR147580_c8)
   Acyl-CoA-c0 + 2-Acyl-sn-glycerol 3-phosphate-c0 => H+-c0 + 1,2-diacyl-sn-glycerol 3-phosphate-c0 + CoA-c0  (c 8)
   Genes: HLX50_12035

3. 1-tetradecanoyl-sn-glycerol 3-phosphate O-acyltransferase (n-C12:0) (MNXR135724_c8)
   H+-c0 + 1-dodecanoyl-sn-glycerol 3-phosphate-c0 + Dodecanoyl-ACP-c0 => 1,2-didodecanoyl-sn-glycerol 3-phosphate-c0 + ACP-c0  (c 8)
   Genes: HLX50_23170

4. 1-tetradecanoyl-sn-glycerol 3-phosphate O-acyltransferase (n-C14:0) (MNXR151279_c8_r)
   1,2-ditetradecanoyl-sn-glycerol 3-phosphate-c0 + ACP-c0 => H+-c0 + Myristoyl-ACP-c0 + 1-tetradecanoyl-sn-glycerol 3-phosphate-c0  (c 8)
   Genes: HLX50_12195

5. 1-tetradecanoyl-sn-glycerol 3-phosphate O-acyltransferase (n-C14:0) (MNXR151279_c8)
   H+-c0 + Myristoyl-ACP-c0 + 1-tetradecanoyl-sn-glycerol 3-phosphate-c0 => 1,2-ditetradecanoyl-sn-glycerol 3-phosphate-c0 + ACP-c0  (c 8)
   Genes: HLX50_02385 or HLX50_21220 or HLX50_22605

6. 1-octadecanoyl-sn-glycerol 3-phosphate O-acyltransferase (n-C18:0) (MNXR135728_c8)
   H+-c0 + Octadecanoyl-ACP-c0 + 1-octadecanoyl-sn-glycerol 3-phosphate-c0 => 1,2-dioctadecanoyl-sn-glycerol 3-phosphate-c0 + ACP-c0  (c 8)

7. myristoyl-1-acylglycerol-3-phosphate O-acyltransferase (MNXR151276_c8)
   H+-c0 + Myristoyl-CoA-c0 + 1-tetradecanoyl-sn-glycerol 3-phosphate-c0 => CoA-c0 + 1,2-ditetradecanoyl-sn-glycerol 3-phosphate-c0  (c 8)
   Genes: HLX50_00170

8. stearoyl-1-acylglycerol-3-phosphate O-acyltransferase (MNXR136209_c8)
   H+-c0 + strcoa-c0 + 1-octadecanoyl-sn-glycerol 3-phosphate-c0 => CoA-c0 + 1,2-dioctadecanoyl-sn-glycerol 3-phosphate-c0  (c 8)
   Genes: HLX50_05020

9. 1-tetradec-7-enoyl-sn-glycerol 3-phosphate O-acyltransferase (n-C14:1) (MNXR135725_c8)
   Tetradecenoyl-ACP-c0 + 1-tetradec-7-enoyl-sn-glycerol 3-phosphate-c0 => 1,2-ditetradec-7-enoyl-sn-glycerol 3-phosphate-c0 + ACP-c0  (c 8)
   Genes: HLX50_02375 and HLX50_02380

10. 1-hexadecanoyl-sn-glycerol 3-phosphate O-acyltransferase (n-C16:0) (MNXR135726_c8)
   Palmitoyl-ACP-c0 + 1-hexadecanoyl-sn-glycerol 3-phosphate-c0 => 1,2-dihexadecanoyl-sn-glycerol 3-phosphate-c0 + ACP-c0  (c 8)
   Genes: HLX50_11315

11. 1-hexadec-7-enoyl-sn-glycerol 3-phosphate O-acyltransferase (n-C16:1) (MNXR135727_c8)
   Hexadecenoyl-ACP-c0 + 1-hexadec-9-enoyl-sn-glycerol 3-phosphate-c0 => 1,2-dihexadec-9-enoyl-sn-glycerol 3-phosphate-c0 + ACP-c0  (c 8)
   Genes: HLX50_10550 or HLX50_12115

12. 1-octadec-7-enoyl-sn-glycerol 3-phosphate O-acyltransferase (n-C18:1) (MNXR135729_c8)
   Octadecenoyl-ACP-c0 + 1-octadec-11-enoyl-sn-glycerol 3-phosphate-c0 => 1,2-dioctadec-11-enoyl-sn-glycerol 3-phosphate-c0 + ACP-c0  (c 8)
   Genes: HLX50_10900

13. palmitoyl-1-acylglycerol-3-phosphate O-acyltransferase (MNXR136208_c8)
   Palmitoyl-CoA-c0 + 1-hexadecanoyl-sn-glycerol 3-phosphate-c0 => CoA-c0 + 1,2-dihexadecanoyl-sn-glycerol 3-phosphate-c0  (c 8)
   Genes: HLX50_20470

14. isoheptadecanoyl-1-acylglycerol-3-phosphate O-acyltransferase (MNXR136210_c8)
   fa11coa-c0 + 1-isoheptadecanoyl-sn-glycerol 3-phosphate-c0 => H+-c0 + CoA-c0 + 1,2-diisoheptadecanoyl-sn-glycerol 3-phosphate-c0  (c 8)

15. anteisoheptadecanoyl-1-acylglycerol-3-phosphate O-acyltransferase (MNXR136211_c8)
   fa12coa-c0 + 1-anteisoheptadecanoyl-sn-glycerol 3-phosphate-c0 => H+-c0 + CoA-c0 + 1,2-dianteisoheptadecanoyl-sn-glycerol 3-phosphate-c0  (c 8)

16. isotetradecanoyl-1-acylglycerol-3-phosphate O-acyltransferase (MNXR136212_c8)
   fa1coa-c0 + 1-isotetradecanoyl-sn-glycerol 3-phosphate-c0 => H+-c0 + CoA-c0 + 1,2-diisotetradecanoyl-sn-glycerol 3-phosphate-c0  (c 8)
   Genes: HLX50_20985

17. isopentadecanoyl-1-acylglycerol-3-phosphate O-acyltransferase (MNXR136213_c8)
   fa3coa-c0 + 1-isopentadecanoyl-sn-glycerol 3-phosphate-c0 => H+-c0 + CoA-c0 + 1,2-diisopentadecanoyl-sn-glycerol 3-phosphate-c0  (c 8)
   Genes: HLX50_22275

18. anteisopentadecanoyl-1-acylglycerol-3-phosphate O-acyltransferase (MNXR136214_c8)
   fa4coa-c0 + 1-anteisopentadecanoyl-sn-glycerol 3-phosphate-c0 => H+-c0 + CoA-c0 + 1,2-dianteisopentadecanoyl-sn-glycerol 3-phosphate-c0  (c 8)

19. isohexadecanoyl-1-acylglycerol-3-phosphate O-acyltransferase (MNXR136215_c8)
   fa6coa-c0 + 1-isohexadecanoyl-sn-glycerol 3-phosphate-c0 => H+-c0 + CoA-c0 + 1,2-diisohexadecanoyl-sn-glycerol 3-phosphate-c0  (c 8)
   Genes: HLX50_10025 or HLX50_10990 or HLX50_11235 or HLX50_18875 or HLX50_19980 or HLX50_21705

Genes: HLX50_11735, HLX50_12035, HLX50_23170, HLX50_02385, HLX50_21220, HLX50_22605, HLX50_02375, HLX50_02380, HLX50_11315, HLX50_10550, HLX50_12115, HLX50_10900, HLX50_20470, HLX50_00170, HLX50_05020, HLX50_20985, HLX50_22275, HLX50_10025, HLX50_10990, HLX50_11235, HLX50_18875, HLX50_19980, HLX50_21705, HLX50_12195